A KEGG organism pathway
Organism: Streptococcus mutans NN2025 (serotype c) (Prokaryotes > Bacteria > Bacilli > Streptococcus)
Projected from a reference pathway through KEGG orthologs, so not all of it need apply to this organism.

[Reaction sequence 1]
Step 1: Ascorbate <=> L-Ascorbate 6-phosphate. Protein N(pi)-phospho-L-histidine + Ascorbate <=> Protein histidine + L-Ascorbate 6-phosphate (R07671, EC 2.7.1.194). Catalysed by ascorbate PTS system EIIA or EIIAB component: SmuNN2025_1693; ascorbate PTS system EIIB component: SmuNN2025_1461, SmuNN2025_1694; ascorbate PTS system EIIC component: SmuNN2025_1460, SmuNN2025_1695.
Step 2: L-Ascorbate 6-phosphate <=> 3-Dehydro-L-gulonate 6-phosphate. L-Ascorbate 6-phosphate + H2O <=> 3-Dehydro-L-gulonate 6-phosphate (R07677, EC 3.1.1.-). Catalysed by L-ascorbate 6-phosphate lactonase: SmuNN2025_1677.
Step 3: 3-Dehydro-L-gulonate 6-phosphate <=> L-Xylulose 5-phosphate. 3-Dehydro-L-gulonate 6-phosphate + H+ <=> L-Xylulose 5-phosphate + CO2 (R07125, EC 4.1.1.85). Catalysed by 3-dehydro-L-gulonate-6-phosphate decarboxylase: SmuNN2025_1692.
Step 4: L-Xylulose 5-phosphate <=> L-Ribulose 5-phosphate. L-Ribulose 5-phosphate <=> L-Xylulose 5-phosphate (R03244, EC 5.1.3.22). Catalysed by L-ribulose-5-phosphate 3-epimerase: SmuNN2025_1691.
Step 5: L-Ribulose 5-phosphate <=> D-Xylulose 5-phosphate (R05850, EC 5.1.3.4). Catalysed by L-ribulose-5-phosphate 4-epimerase: SmuNN2025_1690.

[Reaction sequence 2]
Step 1: Acetyl-CoA <=> Acetyl phosphate. Acetyl-CoA + Orthophosphate <=> CoA + Acetyl phosphate (R00230, EC 2.3.1.8). Catalysed by phosphate acetyltransferase: SmuNN2025_0990.
Step 2: Acetyl phosphate <=> Acetate. ATP + Acetate <=> ADP + Acetyl phosphate (R00315, EC 2.7.2.1). Catalysed by acetate kinase: ackA (SmuNN2025_0179).

[Reaction sequence 3 (genes listed for only part of it)]
Step 1: CO2 + D-Ribulose 1,5-bisphosphate <=> 3-Phospho-D-glycerate. Reaction R00024. No gene is listed for this step.
Step 2: 3-Phospho-D-glycerate <=> 3-Phospho-D-glyceroyl phosphate. ATP + 3-Phospho-D-glycerate <=> ADP + 3-Phospho-D-glyceroyl phosphate (R01512, EC 2.7.2.3). Catalysed by phosphoglycerate kinase: pgk (SmuNN2025_1589).
Step 3: 3-Phospho-D-glyceroyl phosphate <=> D-Glyceraldehyde 3-phosphate. D-Glyceraldehyde 3-phosphate + Orthophosphate + NAD+ <=> 3-Phospho-D-glyceroyl phosphate + NADH + H+ (R01061, EC 1.2.1.12). Catalysed by glyceraldehyde 3-phosphate dehydrogenase (phosphorylating): gapC (SmuNN2025_0079), gapC (SmuNN2025_1590).
Step 4: D-Glyceraldehyde 3-phosphate <=> Glycerone phosphate (R01015, EC 5.3.1.1). Catalysed by triosephosphate isomerase (TIM): SmuNN2025_1282.
Step 5: D-Glyceraldehyde 3-phosphate + Glycerone phosphate <=> D-Fructose 1,6-bisphosphate. D-Fructose 1,6-bisphosphate <=> Glycerone phosphate + D-Glyceraldehyde 3-phosphate (R01068, EC 4.1.2.13). Catalysed by fructose-bisphosphate aldolase, class II: fbaA (SmuNN2025_0092), SmuNN2025_1458.
Step 6: D-Fructose 1,6-bisphosphate <=> D-Fructose 6-phosphate. Reaction R00762. No gene is listed for this step.
Step 7: D-Fructose 6-phosphate + D-Glyceraldehyde 3-phosphate <=> D-Erythrose 4-phosphate + D-Xylulose 5-phosphate (R01067, EC 2.2.1.1). Catalysed by transketolase: tkt (SmuNN2025_1676).
Step 8: D-Erythrose 4-phosphate + Glycerone phosphate <=> Sedoheptulose 1,7-bisphosphate. Sedoheptulose 1,7-bisphosphate <=> Glycerone phosphate + D-Erythrose 4-phosphate (R01829, EC 4.1.2.13). Catalysed by fructose-bisphosphate aldolase, class II: fbaA, SmuNN2025_1458.
Step 9: From the product of step 7: D-Erythrose 4-phosphate + D-Fructose 6-phosphate <=> Sedoheptulose 7-phosphate + D-Glyceraldehyde 3-phosphate. Reaction R08575. No gene is listed for this step.
Step 10: From the product of step 8: Sedoheptulose 1,7-bisphosphate <=> Sedoheptulose 7-phosphate. Reaction R01845. No gene is listed for this step.
Step 11: Sedoheptulose 7-phosphate + D-Glyceraldehyde 3-phosphate <=> D-Ribose 5-phosphate + D-Xylulose 5-phosphate (R01641, EC 2.2.1.1). Catalysed by transketolase: tkt.
Step 12: D-Ribose 5-phosphate <=> D-Ribulose 5-phosphate (R01056, EC 5.3.1.6). Catalysed by ribose 5-phosphate isomerase A: rpiA (SmuNN2025_0821).
Step 13: From the product of step 11: D-Xylulose 5-phosphate <=> D-Ribulose 5-phosphate. D-Ribulose 5-phosphate <=> D-Xylulose 5-phosphate (R01529, EC 5.1.3.1). Catalysed by ribulose-phosphate 3-epimerase: SmuNN2025_1598.
Step 14: D-Ribulose 5-phosphate <=> D-Ribulose 1,5-bisphosphate. Reaction R01523. No gene is listed for this step.

[Reaction sequence 4 (genes listed for only part of it)]
Step 1: beta-D-Glucose 6-phosphate <=> D-Glucono-1,5-lactone 6-phosphate. Reaction R02736 or R10907. No gene is listed for this step.
Step 2: D-Glucono-1,5-lactone 6-phosphate <=> 6-Phospho-D-gluconate. Reaction R02035. No gene is listed for this step.
Step 3: 6-Phospho-D-gluconate <=> D-Ribulose 5-phosphate. Reaction R01528 or R10221. No gene is listed for this step.
Step 4: D-Ribulose 5-phosphate <=> D-Xylulose 5-phosphate. Reaction R01529 (SmuNN2025_1598), as in step 13 of reaction sequence 3.
Step 5: From the product of step 3: D-Ribulose 5-phosphate <=> D-Ribose 5-phosphate. Reaction R01056 (rpiA), as in step 12 of reaction sequence 3.
Step 6: D-Ribose 5-phosphate + D-Xylulose 5-phosphate <=> Sedoheptulose 7-phosphate + D-Glyceraldehyde 3-phosphate. Reaction R01641 (tkt), as in step 11 of reaction sequence 3.
Step 7: Sedoheptulose 7-phosphate + D-Glyceraldehyde 3-phosphate <=> D-Erythrose 4-phosphate + D-Fructose 6-phosphate. Reaction R08575. No gene is listed for this step.
Step 8: D-Erythrose 4-phosphate + D-Xylulose 5-phosphate <=> D-Fructose 6-phosphate + D-Glyceraldehyde 3-phosphate. Reaction R01067 (tkt), as in step 7 of reaction sequence 3.
Step 9: D-Fructose 6-phosphate <=> alpha-D-Glucose 6-phosphate. alpha-D-Glucose 6-phosphate <=> D-Fructose 6-phosphate (R13199, EC 5.3.1.9). Catalysed by glucose-6-phosphate isomerase: pgi (SmuNN2025_1644).
Step 10: alpha-D-Glucose 6-phosphate <=> beta-D-Glucose 6-phosphate (R02739, EC 5.3.1.9). Catalysed by glucose-6-phosphate isomerase: pgi.

[Reaction sequence 5 (genes listed for only part of it)]
Step 1: Phosphoenolpyruvate <=> Oxaloacetate. Orthophosphate + Oxaloacetate <=> H2O + Phosphoenolpyruvate + CO2 (R00345, EC 4.1.1.31). Catalysed by phosphoenolpyruvate carboxylase: capP (SmuNN2025_1290).
Step 2: Oxaloacetate <=> L-Aspartate. Reaction R00355. No gene is listed for this step.
Step 3: L-Aspartate <=> Oxaloacetate. Reaction R00355. No gene is listed for this step.
Step 4: Oxaloacetate <=> Phosphoenolpyruvate. ATP + Oxaloacetate <=> ADP + Phosphoenolpyruvate + CO2 (R00341, EC 4.1.1.49). Catalysed by phosphoenolpyruvate carboxykinase (ATP): pckA (SmuNN2025_0721).

[Further reactions]
- Acetyl-CoA <=> Malonyl-CoA. ATP + Acetyl-CoA + HCO3- <=> ADP + Orthophosphate + Malonyl-CoA (R00742, EC 6.4.1.2). Catalysed by acetyl-CoA carboxylase, biotin carboxylase subunit: accC (SmuNN2025_0387); acetyl-CoA carboxylase carboxyl transferase subunit alpha: accA (SmuNN2025_0389); acetyl-CoA carboxylase carboxyl transferase subunit beta: accB (SmuNN2025_0388); acetyl-CoA carboxylase biotin carboxyl carrier protein: bccP (SmuNN2025_0385).
- 2-Hydroxymuconate <=> gamma-Oxalocrotonate (R03966, EC 5.3.2.6). Catalysed by 4-oxalocrotonate tautomerase: SmuNN2025_0949.
- Acetaldehyde <=> Acetyl-CoA. Acetaldehyde + CoA + NAD+ <=> Acetyl-CoA + NADH + H+ (R00228, EC 1.2.1.10). Catalysed by acetaldehyde dehydrogenase / alcohol dehydrogenase: adhE (SmuNN2025_0126).
- 2-Hydroxy-5-methyl-cis,cis-muconate <=> 2-Oxo-5-methyl-cis-muconate (R05389, EC 5.3.2.6). Catalysed by 4-oxalocrotonate tautomerase: SmuNN2025_0949.
- 2-Oxoglutarate <=> Isocitrate. Isocitrate + NADP+ <=> 2-Oxoglutarate + CO2 + NADPH + H+ (R00267, EC 1.1.1.42). Catalysed by isocitrate dehydrogenase: idh (SmuNN2025_1319).
- Isocitrate <=> cis-Aconitate. Isocitrate <=> cis-Aconitate + H2O (R01900, EC 4.2.1.3). Catalysed by aconitate hydratase: citB (SmuNN2025_1321).
- cis-Aconitate <=> Citrate. Citrate <=> cis-Aconitate + H2O (R01325, EC 4.2.1.3). Catalysed by aconitate hydratase: citB.
- Oxaloacetate + Acetyl-CoA <=> Citrate. Citrate + CoA <=> Acetyl-CoA + H2O + Oxaloacetate (R00351, EC 2.3.3.1, 2.3.3.5). Catalysed by citrate synthase: citZ (SmuNN2025_1320).
- Isocitrate <=> Oxalosuccinate. Isocitrate + NADP+ <=> Oxalosuccinate + NADPH + H+ (R01899, EC 1.1.1.42). Catalysed by isocitrate dehydrogenase: idh.
- Oxalosuccinate <=> 2-Oxoglutarate. Oxalosuccinate <=> 2-Oxoglutarate + CO2 (R00268, EC 1.1.1.42). Catalysed by isocitrate dehydrogenase: idh.
- 2-Oxoglutarate <=> L-Glutamate. L-Glutamate + NADP+ + H2O <=> 2-Oxoglutarate + Ammonia + NADPH + H+ (R00248, EC 1.4.1.13, 1.4.1.4). Catalysed by glutamate dehydrogenase (NADP+): SmuNN2025_1111; glutamate synthase (NADPH) large chain: gltA (SmuNN2025_1585); glutamate synthase (NADPH) small chain: gltB (SmuNN2025_1584).
- 5-Oxopentanoate <=> Glutarate. 5-Oxopentanoate + NAD+ + H2O <=> Glutarate + NADH + H+ (R02401, EC 1.2.1.20). Catalysed by succinate-semialdehyde dehydrogenase / glutarate-semialdehyde dehydrogenase: SmuNN2025_1863.
- Glycine <=> L-Serine. 5,10-Methylenetetrahydrofolate + Glycine + H2O <=> Tetrahydrofolate + L-Serine (R00945, EC 2.1.2.1). Catalysed by glycine hydroxymethyltransferase: glyA (SmuNN2025_0954).
- D-Glycerate <=> 2-Phospho-D-glycerate. D-Glycerate + ATP <=> 2-Phospho-D-glycerate + ADP (R08572, EC 2.7.1.165). Catalysed by glycerate 2-kinase: grk (SmuNN2025_0805).
- 2-Phospho-D-glycerate <=> Phosphoenolpyruvate. 2-Phospho-D-glycerate <=> Phosphoenolpyruvate + H2O (R00658, EC 4.2.1.11). Catalysed by enolase 1/2/3: eno (SmuNN2025_0809).
- Formate + Tetrahydrofolate <=> 10-Formyltetrahydrofolate. Tetrahydrofolate + Formate + ATP <=> ADP + Orthophosphate + 10-Formyltetrahydrofolate (R00943, EC 6.3.4.3). Catalysed by formate--tetrahydrofolate ligase: fthS (SmuNN2025_0963).
- 10-Formyltetrahydrofolate <=> 5,10-Methenyltetrahydrofolate. 5,10-Methenyltetrahydrofolate + H2O <=> 10-Formyltetrahydrofolate + H+ (R01655, EC 3.5.4.9). Catalysed by methylenetetrahydrofolate dehydrogenase (NADP+) / methenyltetrahydrofolate cyclohydrolase: folD (SmuNN2025_1403).
- 5,10-Methenyltetrahydrofolate <=> 5,10-Methylenetetrahydrofolate. 5,10-Methylenetetrahydrofolate + NADP+ <=> 5,10-Methenyltetrahydrofolate + NADPH (R01220, EC 1.5.1.5). Catalysed by methylenetetrahydrofolate dehydrogenase (NADP+) / methenyltetrahydrofolate cyclohydrolase: folD.
- 5,10-Methylenetetrahydrofolate <=> 5-Methyltetrahydrofolate. 5-Methyltetrahydrofolate + NAD+ <=> 5,10-Methylenetetrahydrofolate + NADH + H+ (R07168, EC 1.5.1.54). Catalysed by methionine synthase / methylenetetrahydrofolate reductase (NADH): SmuNN2025_1142.
- L-Aspartate <=> 4-Phospho-L-aspartate. ATP + L-Aspartate <=> ADP + 4-Phospho-L-aspartate (R00480, EC 2.7.2.4). Catalysed by aspartate kinase: akh (SmuNN2025_0375).
- 4-Phospho-L-aspartate <=> L-Aspartate 4-semialdehyde. L-Aspartate 4-semialdehyde + Orthophosphate + NADP+ <=> 4-Phospho-L-aspartate + NADPH + H+ (R02291, EC 1.2.1.11). Catalysed by aspartate-semialdehyde dehydrogenase: asd (SmuNN2025_1034).
- D-Fructose 6-phosphate <=> D-Fructose 1,6-bisphosphate. ATP + D-Fructose 6-phosphate <=> ADP + D-Fructose 1,6-bisphosphate (R00756, EC 2.7.1.11). Catalysed by 6-phosphofructokinase 1: pfkA (SmuNN2025_0855).
- (Z)-But-2-ene-1,2,3-tricarboxylate <=> (2S,3R)-3-Hydroxybutane-1,2,3-tricarboxylate. (2S,3R)-3-Hydroxybutane-1,2,3-tricarboxylate <=> (Z)-But-2-ene-1,2,3-tricarboxylate + H2O (R04425, EC 4.2.1.99). Catalysed by aconitate hydratase A / 2-methylisocitrate dehydratase: citB.
- Pyruvate <=> Phosphoenolpyruvate. ATP + Pyruvate <=> ADP + Phosphoenolpyruvate (R00200, EC 2.7.1.40). Catalysed by pyruvate kinase: pykF (SmuNN2025_0856).
- Pyruvate <=> Acetyl-CoA. Pyruvate + CoA + NAD+ <=> Acetyl-CoA + CO2 + NADH + H+ (R00209, EC 1.2.1.104). Catalysed by pyruvate dehydrogenase E1 component subunit alpha: SmuNN2025_0115; pyruvate dehydrogenase E1 component subunit beta: SmuNN2025_0116; dihydrolipoyl dehydrogenase: adhD (SmuNN2025_0118), pdhD (SmuNN2025_0677); pyruvate dehydrogenase E2 component (dihydrolipoyllysine-residue acetyltransferase): SmuNN2025_0117, pdhC (SmuNN2025_0680).
- Pyruvate <=> Acetyl-CoA. Acetyl-CoA + Formate <=> CoA + Pyruvate (R00212, EC 2.3.1.54). Catalysed by formate C-acetyltransferase: pf1 (SmuNN2025_1558).
- Succinate semialdehyde <=> Succinate. Succinate semialdehyde + NAD+ + H2O <=> Succinate + NADH + H+ (R00713, EC 1.2.1.16). Catalysed by succinate-semialdehyde dehydrogenase / glutarate-semialdehyde dehydrogenase: SmuNN2025_1863.
- Succinate semialdehyde <=> Succinate. Succinate semialdehyde + NADP+ + H2O <=> Succinate + NADPH + H+ (R00714, EC 1.2.1.16, 1.2.1.79). Catalysed by succinate-semialdehyde dehydrogenase / glutarate-semialdehyde dehydrogenase: SmuNN2025_1863.
- L-Glutamate <=> L-Glutamine. 2 L-Glutamate + NADP+ <=> L-Glutamine + 2-Oxoglutarate + NADPH + H+ (R00114, EC 1.4.1.13). Catalysed by glutamate synthase (NADPH) large chain: gltA; glutamate synthase (NADPH) small chain: gltB.
- 2-Oxoglutarate <=> Succinyl-CoA. 2-Oxoglutarate + CoA + NAD+ <=> Succinyl-CoA + CO2 + NADH + H+ (R08549, EC 1.2.1.105). Catalysed by dihydrolipoyl dehydrogenase: adhD, pdhD.
- 3-Phospho-D-glycerate <=> 3-Phosphonooxypyruvate. 3-Phospho-D-glycerate + NAD+ <=> 3-Phosphonooxypyruvate + NADH + H+ (R01513, EC 1.1.1.95). Catalysed by D-3-phosphoglycerate dehydrogenase / 2-oxoglutarate reductase: serA (SmuNN2025_0464).
- D-Glyceraldehyde 3-phosphate <=> 3-Phospho-D-glycerate. D-Glyceraldehyde 3-phosphate + NADP+ + H2O <=> 3-Phospho-D-glycerate + NADPH + H+ (R01058, EC 1.2.1.9). Catalysed by glyceraldehyde-3-phosphate dehydrogenase (NADP+): gapN (SmuNN2025_1315).
- D-Ribose 5-phosphate <=> 5-Phospho-alpha-D-ribose 1-diphosphate. ATP + D-Ribose 5-phosphate <=> AMP + 5-Phospho-alpha-D-ribose 1-diphosphate (R01049, EC 2.7.6.1). Catalysed by ribose-phosphate pyrophosphokinase: prs (SmuNN2025_0019), krpS (SmuNN2025_0985).
- Glutaconyl-1-CoA <=> Crotonoyl-CoA. Glutaconyl-1-CoA <=> Crotonoyl-CoA + CO2 (R03028, EC 1.3.8.6, 7.2.4.5). Catalysed by carboxybiotin decarboxylase: oadB (SmuNN2025_1006); glutaconyl-CoA/methylmalonyl-CoA decarboxylase subunit gamma: bcc (SmuNN2025_1007).
- L-Serine <=> O-Acetyl-L-serine. L-Serine + Acetyl-CoA <=> O-Acetyl-L-serine + CoA (R00586, EC 2.3.1.30). Catalysed by serine O-acetyltransferase: SmuNN2025_0130.
- Hydrogen sulfide + O-Acetyl-L-serine <=> Acetate + L-Cysteine. O-Acetyl-L-serine + Hydrogen sulfide <=> L-Cysteine + Acetate (R00897, EC 2.5.1.47). Catalysed by cysteine synthase: cysK (SmuNN2025_1476).
- L-Serine <=> 5,10-Methylenetetrahydromethanopterin. L-Serine + 5,6,7,8-Tetrahydromethanopterin <=> 5,10-Methylenetetrahydromethanopterin + Glycine + H2O (R09099, EC 2.1.2.1). Catalysed by glycine hydroxymethyltransferase: glyA.
- 2-Phospho-D-glycerate <=> 3-Phospho-D-glycerate (R01518, EC 5.4.2.11). Catalysed by 2,3-bisphosphoglycerate-dependent phosphoglycerate mutase: pmgY (SmuNN2025_1382).
- alpha-D-Glucose 6-phosphate <=> beta-D-Fructose 6-phosphate (R02740, EC 5.3.1.9). Catalysed by glucose-6-phosphate isomerase: pgi.
- S-(Hydroxymethyl)glutathione <=> S-Formylglutathione. S-(Hydroxymethyl)glutathione + NAD+ <=> S-Formylglutathione + NADH + H+ (R06983, EC 1.1.1.284). Catalysed by S-(hydroxymethyl)glutathione dehydrogenase / alcohol dehydrogenase: SmuNN2025_0109.
- S-Formylglutathione <=> Formate. S-Formylglutathione + H2O <=> Formate + Glutathione (R00527, EC 3.1.2.12). Catalysed by S-formylglutathione hydrolase: SmuNN2025_0108.
- L-Aspartate 4-semialdehyde <=> (2S,4S)-4-Hydroxy-2,3,4,5-tetrahydrodipicolinate. L-Aspartate 4-semialdehyde + Pyruvate <=> (2S,4S)-4-Hydroxy-2,3,4,5-tetrahydrodipicolinate + H2O (R10147, EC 4.3.3.7). Catalysed by 4-hydroxy-tetrahydrodipicolinate synthase: dapA (SmuNN2025_1033).
- Ammonia <=> L-Glutamine. ATP + L-Glutamate + Ammonia <=> ADP + Orthophosphate + L-Glutamine (R00253, EC 6.3.1.2). Catalysed by glutamine synthetase: glnA (SmuNN2025_1586).
- Acrylic acid <=> Acrylamide. Acrylic acid + Ammonia <=> Acrylamide + H2O (R05551, EC 3.5.1.4). Catalysed by amidase: nylA (SmuNN2025_0835).
- 3'-Phosphoadenylyl sulfate <=> Adenylyl sulfate. 3'-Phosphoadenylyl sulfate + H2O <=> Adenylyl sulfate + Orthophosphate (R00508, EC 3.1.3.7). Catalysed by bifunctional oligoribonuclease and PAP phosphatase NrnA: SmuNN2025_0762.
- O-Succinyl-L-homoserine + Hydrogen sulfide <=> L-Homocysteine + Succinate (R01288, EC 2.5.1.48). Catalysed by cystathionine gamma-synthase: metB (SmuNN2025_0442).
- D-Glucose 1-phosphate <=> UDP-glucose. UTP + D-Glucose 1-phosphate <=> Diphosphate + UDP-glucose (R00289, EC 2.7.7.9). Catalysed by UTP--glucose-1-phosphate uridylyltransferase: SmuNN2025_1627.
- O-Phospho-L-serine <=> L-Serine. O-Phospho-L-serine + H2O <=> L-Serine + Orthophosphate (R00582, EC 3.1.3.3). Catalysed by phosphoserine phosphatase: serB (SmuNN2025_0786).
- Ethanol <=> Acetaldehyde. Ethanol + NAD+ <=> Acetaldehyde + NADH + H+ (R00754, EC 1.1.1.1). Catalysed by S-(hydroxymethyl)glutathione dehydrogenase / alcohol dehydrogenase: SmuNN2025_0109; acetaldehyde dehydrogenase / alcohol dehydrogenase: adhE.
- D-Fructose 1-phosphate <=> Glycerone phosphate. D-Fructose 1-phosphate <=> Glycerone phosphate + D-Glyceraldehyde (R02568, EC 4.1.2.13). Catalysed by fructose-bisphosphate aldolase, class II: fbaA, SmuNN2025_1458.
- beta-D-Glucose <=> beta-D-Glucose 6-phosphate. ATP + beta-D-Glucose <=> ADP + beta-D-Glucose 6-phosphate (R01600, EC 2.7.1.2). Catalysed by glucokinase: glk (SmuNN2025_1429).
- alpha-D-Glucose <=> alpha-D-Glucose 6-phosphate. ATP + alpha-D-Glucose <=> ADP + alpha-D-Glucose 6-phosphate (R01786, EC 2.7.1.2). Catalysed by glucokinase: glk.
- D-Glucose 1-phosphate <=> alpha-D-Glucose 6-phosphate (R00959, EC 5.4.2.2). Catalysed by phosphoglucomutase: pgm (SmuNN2025_0959).
- Butanal <=> Butanoyl-CoA. Butanal + CoA + NAD+ <=> Butanoyl-CoA + NADH + H+ (R01172, EC 1.2.1.10). Catalysed by acetaldehyde dehydrogenase / alcohol dehydrogenase: adhE.
- Benzoyl phosphate <=> Benzoate. Benzoyl phosphate + H2O <=> Benzoate + Orthophosphate (R01421, EC 3.6.1.7). Catalysed by acylphosphatase: SmuNN2025_0397.
- L-Homoserine <=> O-Phospho-L-homoserine. ATP + L-Homoserine <=> ADP + O-Phospho-L-homoserine (R01771, EC 2.7.1.39). Catalysed by homoserine kinase: SmuNN2025_1055.
- O-Phospho-L-homoserine <=> L-Threonine. O-Phospho-L-homoserine + H2O <=> L-Threonine + Orthophosphate (R01466, EC 4.2.3.1). Catalysed by threonine synthase: thrC (SmuNN2025_0057).
- L-Homoserine <=> L-Aspartate 4-semialdehyde. L-Homoserine + NAD+ <=> L-Aspartate 4-semialdehyde + NADH + H+ (R01773, EC 1.1.1.3). Catalysed by homoserine dehydrogenase: SmuNN2025_1056.
- L-Homoserine <=> L-Aspartate 4-semialdehyde. L-Homoserine + NADP+ <=> L-Aspartate 4-semialdehyde + NADPH + H+ (R01775, EC 1.1.1.3). Catalysed by homoserine dehydrogenase: SmuNN2025_1056.
- L-Homoserine <=> O-Succinyl-L-homoserine. Succinyl-CoA + L-Homoserine <=> CoA + O-Succinyl-L-homoserine (R01777, EC 2.3.1.46). Catalysed by homoserine O-succinyltransferase/O-acetyltransferase: metA (SmuNN2025_0642).
- (S)-Lactate <=> Pyruvate. (S)-Lactate + NAD+ <=> Pyruvate + NADH + H+ (R00703, EC 1.1.1.27). Catalysed by L-lactate dehydrogenase: ldh (SmuNN2025_0926).
- N-Succinyl-LL-2,6-diaminoheptanedioate <=> LL-2,6-Diaminoheptanedioate. N-Succinyl-LL-2,6-diaminoheptanedioate + H2O <=> Succinate + LL-2,6-Diaminoheptanedioate (R02734, EC 3.5.1.18). Catalysed by succinyl-diaminopimelate desuccinylase: SmuNN2025_0212.
- meso-2,6-Diaminoheptanedioate <=> L-Lysine. meso-2,6-Diaminoheptanedioate <=> L-Lysine + CO2 (R00451, EC 4.1.1.20). Catalysed by diaminopimelate decarboxylase: SmuNN2025_0401.
- D-Fructose <=> D-Fructose 1-phosphate. Protein N(pi)-phospho-L-histidine + D-Fructose <=> Protein histidine + D-Fructose 1-phosphate (R03232, EC 2.7.1.202). Catalysed by fructose PTS system EIIA component: SmuNN2025_0105; fructose PTS system EIIBC or EIIC component: SmuNN2025_0104, SmuNN2025_1144.
- 2-Carboxy-2,5-dihydro-5-oxofuran-2-acetate <=> 2-Oxo-2,3-dihydrofuran-5-acetate. 2-Carboxy-2,5-dihydro-5-oxofuran-2-acetate <=> 2-Oxo-2,3-dihydrofuran-5-acetate + CO2 (R03470, EC 4.1.1.44). Catalysed by 4-carboxymuconolactone decarboxylase: SmuNN2025_1311.
- O-Phospho-L-serine <=> 3-Phosphonooxypyruvate. O-Phospho-L-serine + 2-Oxoglutarate <=> 3-Phosphonooxypyruvate + L-Glutamate (R04173, EC 2.6.1.52). Catalysed by phosphoserine aminotransferase: serC (SmuNN2025_0461).
- 2,3,4,5-Tetrahydrodipicolinate <=> (2S,4S)-4-Hydroxy-2,3,4,5-tetrahydrodipicolinate. 2,3,4,5-Tetrahydrodipicolinate + NAD+ + H2O <=> (2S,4S)-4-Hydroxy-2,3,4,5-tetrahydrodipicolinate + NADH + H+ (R04198, EC 1.17.1.8). Catalysed by 4-hydroxy-tetrahydrodipicolinate reductase: dapB (SmuNN2025_1120).
- 2,3,4,5-Tetrahydrodipicolinate <=> (2S,4S)-4-Hydroxy-2,3,4,5-tetrahydrodipicolinate. 2,3,4,5-Tetrahydrodipicolinate + NADP+ + H2O <=> (2S,4S)-4-Hydroxy-2,3,4,5-tetrahydrodipicolinate + NADPH + H+ (R04199, EC 1.17.1.8). Catalysed by 4-hydroxy-tetrahydrodipicolinate reductase: dapB.
- 2,3,4,5-Tetrahydrodipicolinate <=> N-Succinyl-2-L-amino-6-oxoheptanedioate. Succinyl-CoA + 2,3,4,5-Tetrahydrodipicolinate + H2O <=> CoA + N-Succinyl-2-L-amino-6-oxoheptanedioate (R04365, EC 2.3.1.117). Catalysed by 2,3,4,5-tetrahydropyridine-2,6-dicarboxylate N-succinyltransferase: SmuNN2025_1632.
- N-Succinyl-LL-2,6-diaminoheptanedioate <=> N-Succinyl-2-L-amino-6-oxoheptanedioate. N-Succinyl-LL-2,6-diaminoheptanedioate + 2-Oxoglutarate <=> N-Succinyl-2-L-amino-6-oxoheptanedioate + L-Glutamate (R04475, EC 2.6.1.17). Catalysed by acetylornithine/N-succinyldiaminopimelate aminotransferase: argD (SmuNN2025_1325).
- trans-3-Chloro-2-propene-1-ol <=> trans-3-Chloroallyl aldehyde. trans-3-Chloro-2-propene-1-ol + NAD+ <=> trans-3-Chloroallyl aldehyde + NADH + H+ (R05233, EC 1.1.1.1). Catalysed by S-(hydroxymethyl)glutathione dehydrogenase / alcohol dehydrogenase: SmuNN2025_0109; acetaldehyde dehydrogenase / alcohol dehydrogenase: adhE.
- cis-3-Chloro-2-propene-1-ol <=> cis-3-Chloroallyl aldehyde. cis-3-Chloro-2-propene-1-ol + NAD+ <=> cis-3-Chloroallyl aldehyde + NADH + H+ (R05234, EC 1.1.1.1). Catalysed by S-(hydroxymethyl)glutathione dehydrogenase / alcohol dehydrogenase: SmuNN2025_0109; acetaldehyde dehydrogenase / alcohol dehydrogenase: adhE.
- 1-Hydroxymethylnaphthalene <=> 1-Naphthaldehyde. 1-Hydroxymethylnaphthalene + NAD+ <=> 1-Naphthaldehyde + NADH + H+ (R06917, EC 1.1.1.1). Catalysed by S-(hydroxymethyl)glutathione dehydrogenase / alcohol dehydrogenase: SmuNN2025_0109; acetaldehyde dehydrogenase / alcohol dehydrogenase: adhE.
- (2-Naphthyl)methanol <=> 2-Naphthaldehyde. (2-Naphthyl)methanol + NAD+ <=> 2-Naphthaldehyde + NADH + H+ (R06927, EC 1.1.1.1). Catalysed by S-(hydroxymethyl)glutathione dehydrogenase / alcohol dehydrogenase: SmuNN2025_0109; acetaldehyde dehydrogenase / alcohol dehydrogenase: adhE.
- 2-Phenylacetamide <=> Phenylacetic acid. 2-Phenylacetamide + H2O <=> Phenylacetic acid + Ammonia (R02540, EC 3.5.1.4). Catalysed by amidase: nylA.
- Benzamide <=> Benzoate. Benzamide + H2O <=> Benzoate + Ammonia (R05590, EC 3.5.1.4). Catalysed by amidase: nylA.

[Other genes on the map]
- SmuNN2025_0911: hypothetical protein [K15860]

Name of this pathway: Microbial metabolism in diverse environments - Streptococcus mutans NN2025 (serotype c)
KEGG pathway smc01120
Class: Pathway map

[Modules complete in this genome]
- Ascorbate degradation, ascorbate => D-xylulose-5P (M00550)
- Phosphate acetyltransferase-acetate kinase pathway, acetyl-CoA => acetate (M00579)
